Path2Models BMID000000142627: Taurine and hypotaurine metabolism
Organism: Psychromonas sp. CNPT3
5 reactions and 9 genes.
The model assigns no subsystems; reactions are grouped by the KEGG pathway of their KEGG reaction, so a group may be only a fragment of its pathway. Arrows are two-way because the pipeline did not curate directions.

1. L-Alanine:NAD+ oxidoreductase (deaminating), EC 1.4.1.1
   H2O + L-alanine zwitterion + NAD(+) <=> H(+) + NADH(2-) + NH4(+) + pyruvate  (intracellular)
   Genes: PCNPT3_02895 or PCNPT3_08170
   KEGG R00396

2. L-glutamate:NAD+ oxidoreductase (deaminating), EC 1.4.1.2, 1.4.1.3, 1.4.1.4
   H2O + NAD(+) + L-glutamate <=> H(+) + NADH(2-) + NH4(+) + 2-oxoglutarate  (intracellular)
   Genes: PCNPT3_09950 or PCNPT3_03230 or PCNPT3_03235
   KEGG R00243

3. acetyl-CoA:phosphate acetyltransferase, EC 2.3.1.8
   CoA + acetyl phosphate(2-) <=> acetyl-CoA(4-) + phosphate  (intracellular)
   Genes: PCNPT3_01960
   KEGG R00230

4. (5-L-glutamyl)-peptide:taurine 5-glutamyltransferase, EC 2.3.2.2
   taurine + (5-L-Glutamyl)-peptide <=> a peptide + 5-Glutamyl-taurine  (intracellular)
   Genes: PCNPT3_06195
   KEGG R01687

5. ATP:acetate phosphotransferase, EC 2.7.2.1, 2.7.2.15
   acetyl phosphate(2-) + ADP <=> acetate + ATP  (intracellular)
   Genes: PCNPT3_01965 or PCNPT3_04990
   KEGG R00315

Genes: PCNPT3_02895, PCNPT3_08170, PCNPT3_09950, PCNPT3_03230, PCNPT3_03235, PCNPT3_01960, PCNPT3_06195, PCNPT3_01965, PCNPT3_04990